# Methane metabolism - Pseudomonas sp. RU47
KEGG pathway psru00680
Organism: Pseudomonas sp. RU47 (Prokaryotes > Bacteria > other Gammaproteobacteria > Pseudomonas)
Derived from the reference map by orthology, which does not show that the pathway is active here.
Only part of this genome's gene assignments is listed here.
Class: Metabolism > Energy metabolism

Methane is metabolized principally by methanotrophs and methanogens in the global carbon cycle. Methanotrophs consume methane as the only source of carbon, while methanogens produce methane as a metabolic byproduct. Methylotrophs, which are microorganisms that can obtain energy for growth by oxidizing one-carbon compounds, such as methanol and methane, are situated between methanotrophs and methanogens. Methanogens can obtain energy for growth by converting a limited number of substrates to methane under anaerobic conditions. Three types of methanogenic pathways are known: CO2 to methane, methanol to methane, and acetate to methane. Methanogens use 2-mercaptoethanesulfonate (CoM; coenzyme M) as the terminal methyl carrier in methanogenesis and have four enzymes for CoM biosynthesis. Coenzyme B-Coenzyme M heterodisulfide reductase (Hdr), requiring for the final reaction steps of methanogenic pathway, is divided into two types: cytoplasmic HdrABC in most methanogens and membrane-bound HdrED in Methanosarcina species. In methanotrophs and methyltrophs methane is oxidized to form formaldehyde, which is at the diverging point for further oxidation to CO2 for energy source and assimilation for biosynthesis. There are three pathways that convert formaldehyde to C2 or C3 compounds: serine pathway, ribulose monophosphate pathway, and xylulose monophosphate pathway. The first two pathways are found in prokaryotes and the third is found in yeast. As a special case of methylotrophs, various amines can be used as carbon sources in trimethylamine metabolism.

Serine biosynthesis, glycerate-3P => serine (module M00020, partly present)
1) 3-Phospho-D-glycerate => 3-Phosphonooxypyruvate. 3-Phospho-D-glycerate + NAD+ <=> 3-Phosphonooxypyruvate + NADH + H+ (R01513, EC 1.1.1.95). Catalysed by D-3-phosphoglycerate dehydrogenase / 2-oxoglutarate reductase: CCX46_28470.
2) 3-Phosphonooxypyruvate => O-Phospho-L-serine. Reaction R04173.
3) O-Phospho-L-serine => L-Serine. O-Phospho-L-serine + H2O <=> L-Serine + Orthophosphate (R00582, EC 3.1.3.3). Catalysed by phosphoserine phosphatase: serB (CCX46_02540); phosphoserine / homoserine phosphotransferase: thrH (CCX46_09305).

Further reactions
Glycine => L-Serine. 5,10-Methylenetetrahydrofolate + Glycine + H2O <=> Tetrahydrofolate + L-Serine (R00945, EC 2.1.2.1). Catalysed by glycine hydroxymethyltransferase: glyA (CCX46_07645), glyA (CCX46_25805), glyA (CCX46_27580).
Acetyl phosphate <=> Acetyl-CoA. Acetyl-CoA + Orthophosphate <=> CoA + Acetyl phosphate (R00230, EC 2.3.1.8). Catalysed by phosphate acetyltransferase: CCX46_04460.
Glycerone phosphate <=> D-Fructose 1,6-bisphosphate. D-Fructose 1,6-bisphosphate <=> Glycerone phosphate + D-Glyceraldehyde 3-phosphate (R01068, EC 4.1.2.13). Catalysed by fructose-bisphosphate aldolase, class II: fba (CCX46_27835).
L-Serine => 5,10-Methylenetetrahydromethanopterin. L-Serine + 5,6,7,8-Tetrahydromethanopterin <=> 5,10-Methylenetetrahydromethanopterin + Glycine + H2O (R09099, EC 2.1.2.1). Catalysed by glycine hydroxymethyltransferase: glyA.
Formate => CO2. Formate + NAD+ <=> H+ + CO2 + NADH (R00519, EC 1.17.1.9). Catalysed by formate dehydrogenase major subunit: fdnG (CCX46_14100); formate dehydrogenase iron-sulfur subunit: fdxH (CCX46_14105).
Pyruvate => Phosphoenolpyruvate. ATP + Pyruvate + H2O <=> AMP + Phosphoenolpyruvate + Orthophosphate (R00199, EC 2.7.9.2). Catalysed by pyruvate, water dikinase: CCX46_09375.
Formaldehyde => Formate. Formaldehyde + NAD+ + H2O <=> Formate + NADH + H+ (R00604, EC 1.2.1.46). Catalysed by glutathione-independent formaldehyde dehydrogenase: fdhA (CCX46_27550).
S-Formylglutathione => Formate. S-Formylglutathione + H2O <=> Formate + Glutathione (R00527, EC 3.1.2.12). Catalysed by S-formylglutathione hydrolase: fghA (CCX46_05750).
